Cardiolipin Biosynthesis CL(18:1(9Z)/18:2(9Z,12Z)/18:2(9Z,12Z)/18:2(9Z,11Z)) (SMP0653233)

Organism: Rattus norvegicus
Category: Metabolite Pathway / Metabolic
Propagated by homology from SMP0214841

Description
Cardiolipin (CL) is an important component of the inner mitochondrial membrane where it constitutes about 20% of the total lipid composition. It is essential for the optimal function of numerous enzymes that are involved in mitochondrial energy metabolism (Wikipedia). Cardiolipin biosynthesis occurs mainly in the mitochondria, but there also exists an alternative synthesis route for CDP-diacylglycerol that takes place in the endoplasmic reticulum. This second route may supplement this pathway. All membrane-localized enzymes are coloured dark green in the image. First, dihydroxyacetone phosphate (or glycerone phosphate) from glycolysis is used by the cytosolic enzyme glycerol-3-phosphate dehydrogenase [NAD(+)] to synthesize sn-glycerol 3-phosphate. Second, the mitochondrial outer membrane enzyme glycerol-3-phosphate acyltransferase esterifies an acyl-group to the sn-1 position of sn-glycerol 3-phosphate to form 1-acyl-sn-glycerol 3-phosphate (lysophosphatidic acid or LPA). Third, the enzyme 1-acyl-sn-glycerol-3-phosphate acyltransferase converts LPA into phosphatidic acid (PA or 1,2-diacyl-sn-glycerol 3-phosphate) by esterifying an acyl-group to the sn-2 position of the glycerol backbone. PA is then transferred to the inner mitochondrial membrane to continue cardiolipin synthesis. Fourth, magnesium-dependent phosphatidate cytidylyltransferase catalyzes the conversion of PA into CDP-diacylglycerol. Fifth, CDP-diacylglycerol--glycerol-3-phosphate 3-phosphatidyltransferase synthesizes phosphatidylglycerophosphate (PGP). Sixth, phosphatidylglycerophosphatase and protein-tyrosine phosphatase dephosphorylates PGP to form phosphatidylglycerol (PG). Last, cardiolipin synthase catalyzes the synthesis of cardiolipin by transferring a phosphatidyl group from a second CDP-diacylglycerol to PG. It requires a divalent metal cation cofactor.

References
PMID 15057822, PMID 22673903, PMID 15489334, PMID 15632090